One subsystem of Path2Models BMID000000140654, a genome-scale metabolic model of Methylobacterium extorquens (strain DSM 5838 / DM4): 6 reactions and 1 gene.
The model assigns no subsystems; reactions are grouped by the KEGG pathway of their KEGG reaction, so a group may be only a fragment of its pathway. Arrows are two-way because the pipeline did not curate directions.

1. 4,5:9,10-diseco-3-hydroxy-5,9,17-trioxoandrosta-1(10),2-diene-4-oate hydrolase ( (2Z,4Z)-2-hydroxyhexa-2,4-dienoate-forming), EC 3.7.1.17
   H2O + 3-Hydroxy-5,9,17-trioxo-4,5:9,10-disecoandrosta-1(10),2-dien-4-oate ⇌ H(+) + 2-Hydroxy-cis-hex-2,4-dienoate + 9,17-dioxo-1,2,3,4,10,19-hexanorandrostan-5-oate  (intracellular)
   KEGG R09883

2. 3,4-Dihydroxy-9,10-secoandrosta-1,3,5(10)-triene-9,17-dione:oxygen 4,5-oxidoreductase (decyclizing), EC 1.13.11.25
   H(+) + 3-Hydroxy-5,9,17-trioxo-4,5:9,10-disecoandrosta-1(10),2-dien-4-oate ⇌ 3,4-dihydroxy-9,10-secoandrosta-1,3,5(10)-triene-9,17-dione + dioxygen  (intracellular)
   KEGG R04597

3. 3-hydroxy-9,10-secoandrosta-1,3,5(10)-triene-9,17-dione,FMNH2:oxygen oxidoreductase, EC 1.14.14.12
   H(+) + H2O + 3,4-dihydroxy-9,10-secoandrosta-1,3,5(10)-triene-9,17-dione + flavin mononucleotide ⇌ FMNH2 + dioxygen + 3-hydroxy-9,10-secoandrosta-1,3,5(10)-triene-9,17-dione  (intracellular)
   KEGG R09819

4. R09885
   3-hydroxy-9,10-secoandrosta-1,3,5(10)-triene-9,17-dione ⇌ 9alpha-hydroxyandrosta-1,4-diene-3,17-dione  (intracellular)
   KEGG R09885

5. androsta-1,4-diene-3,17-dione,NADH:oxygen oxidoreductase (9alpha-hydroxylating), EC 1.14.13.142
   H2O + 9alpha-hydroxyandrosta-1,4-diene-3,17-dione + NAD(+) ⇌ H(+) + NADH(2-) + androsta-1,4-diene-3,17-dione + dioxygen  (intracellular)
   Genes: MetaCyc_GJA1_4627_MONOMER
   KEGG R09860

6. androstenedione:acceptor Delta1-oxidoreductase, EC 1.3.99.4
   androstenedione + an oxidized electron acceptor ⇌ AH2 + androsta-1,4-diene-3,17-dione  (intracellular)
   KEGG R09884

Subsystem: Steroid degradation